Glycolysis / Gluconeogenesis in Fusobacterium sp. clos 1 1 (metagenomic species pangenome msp_0956)
Subsystem of Gut microbiome atlas model msp_0956, a genome-scale metabolic model of Fusobacterium sp. clos 1 1 (metagenomic species pangenome msp_0956). It holds 17 reactions.
The model file names no subsystems; reactions are grouped by the subsystem or pathway that their identifiers have in BiGG, VMH, KEGG or MetaCyc, so a group may be only a fragment of its pathway.

1. Acetate:CoA ligase (AMP-forming), EC 6.2.1.1
   ATP + CoA + Acetate + H+ -> PPi + AMP + Acetyl-CoA  (cytosol)

2. ATP:oxaloacetate carboxy-lyase (transphosphorylating), EC 4.1.1.49
   ATP + Oxaloacetate + H+ -> ADP + CO2 + Phosphoenolpyruvate  (cytosol)

3. ATP:pyruvate O2-phosphotransferase, EC 2.7.1.40
   ADP + Phosphoenolpyruvate -> ATP + Pyruvate  (cytosol)

4. pyruvate:ferredoxin 2-oxidoreductase (CoA-acetylating), EC 1.2.7.1
   CoA + Pyruvate + 2 Oxidizedferredoxin -> CO2 + Acetyl-CoA + 2 H+ + 2 Reducedferredoxin  (cytosol)

5. GTP:oxaloacetate carboxy-lyase (transphosphorylating), EC 4.1.1.32
   Oxaloacetate + GTP + H+ -> CO2 + GDP + Phosphoenolpyruvate  (cytosol)

6. ITP:oxaloacetate carboxy-lyase (transphosphorylating), EC 4.1.1.32
   Oxaloacetate + H+ + ITP -> CO2 + Phosphoenolpyruvate + IDP  (cytosol)

7. alpha-D-Glucose 1-phosphate 1,6-phosphomutase, EC 5.4.2.2, 5.4.2.5
   Glucose-1-phosphate <-> D-glucose-6-phosphate  (cytosol)

8. alpha-D-Glucose 6-phosphate ketol-isomerase, EC 5.1.3.15, 5.3.1.9
   D-glucose-6-phosphate <-> beta-D-Glucose 6-phosphate  (cytosol)

9. beta-D-Glucose 6-phosphate ketol-isomerase, EC 5.3.1.9
   beta-D-Glucose 6-phosphate <-> D-fructose-6-phosphate  (cytosol)

10. D-Glyceraldehyde-3-phosphate ketol-isomerase, EC 5.3.1.1
   Glyceraldehyde3-phosphate <-> Glycerone-phosphate  (cytosol)

11. D-Glyceraldehyde-3-phosphate:NAD+ oxidoreductase(phosphorylating), EC 1.2.1.12, 1.2.1.13, 1.2.1.59
   NAD + Phosphate + Glyceraldehyde3-phosphate <-> NADH + 1,3-Bisphospho-D-glycerate  (cytosol)

12. 2-Phospho-D-glycerate 2,3-phosphomutase, EC 5.4.2.1, 5.4.2.4
   2-Phospho-D-glycerate <-> 3-Phosphoglycerate  (cytosol)

13. alpha-D-Glucose 1-epimerase, EC 5.1.3.3
   D-Glucose <-> beta-D-Glucose  (cytosol)

14. ATP:D-glucose 6-phosphotransferase, EC 2.7.1.1, 2.7.1.2
   ATP + beta-D-Glucose -> ADP + beta-D-Glucose 6-phosphate  (cytosol)

15. Protein-N(pai)-phosphohistidine:sugar N(pai)-phosphotransferase, EC 2.7.1.69
   D-Glucose + H+ + Protein N-pros-phosphohistidine -> D-glucose-6-phosphate + Protein histidine  (cytosol)

16. Protein-N(pai)-phosphohistidine:sugar N(pai)-phosphotransferase, EC 2.7.1.69
   H+ + Salicin + Protein N-pros-phosphohistidine -> Salicin-6P + Protein histidine  (cytosol)

17. Protein-N(pai)-phosphohistidine:sugar N(pai)-phosphotransferase, EC 2.7.1.69
   H+ + Ursin + Protein N-pros-phosphohistidine -> Arbutin-6P + Protein histidine  (cytosol)